One subsystem of Generated by homology with MetaCyc database (JunGeng/Microbiota-D3), a genome-scale metabolic model of an organism or community that the file does not name: 3 reactions and 3 genes.

1. acetyl-CoA C-acetyltransferase;acetoacetyl-CoA thiolase;acetyl-CoA acetyltransferase;acetoacetyl-CoA beta-ketothiolase, EC 2.3.1.9
   2 acetyl-CoA <-> acetoacetyl-CoA + coenzyme A  (system)
   Genes: WP_012741635.1

2. (S)-3-hydroxybutyryl-CoA dehydrogenase;hydroxybutyryl-coA dehydrogenase;(S)-3-hydroxybutanoyl-CoA dehydrogeanse, EC 1.1.1.35
   NAD+ + (S)-3-hydroxybutanoyl-CoA <-> acetoacetyl-CoA + NADH + H+  (system)
   Genes: WP_012741636.1

3. crotonyl-CoA hydratase;(S)-3-hydroxybutanoyl-CoA hydratase;crotonase;(S)-3-hydroxybutanoyl-CoA hydro-lyase (crotonoyl-CoA-forming);3-hydroxybutyryl-CoA dehydratase, EC 4.2.1.150
   (S)-3-hydroxybutanoyl-CoA <-> crotonyl-CoA + H2O  (system)
   Genes: WP_012741880.1

Subsystem: glutaryl-CoA degradation